A KEGG organism pathway
Organism: Streptococcus pyogenes STAB901 (serotype M44) (Prokaryotes > Bacteria > Bacilli > Streptococcus)
Projected from a reference pathway through KEGG orthologs, so not all of it need apply to this organism.

## Genes
* STAB901_01440: UDP-N-acetylglucosamine:UDP-P N-acetylglucosaminyl-1-P transferase [K02851; EC 2.7.8.33, 2.7.8.35]
* STAB901_08075: serine acetyltransferase [K00640; EC 2.3.1.30]

This pathway is Exopolysaccharide biosynthesis - Streptococcus pyogenes STAB901 (serotype M44).
KEGG pathway spyo00543
Class: Metabolism > Glycan biosynthesis and metabolism
